Lactobacillus collinoides DSM 20515 = JCM 1123 (Tjmoutinho/Lactobacillus): Atrazine degradation
Organism: Secundilactobacillus collinoides DSM 20515 = JCM 1123
4 reactions and 3 genes.
The model file names no subsystems; reactions are grouped by the subsystem or pathway that their identifiers have in BiGG, VMH, KEGG or MetaCyc, so a group may be only a fragment of its pathway.

- H2O + H+ + Cyromazine <=> NH3 + N-Cyclopropylammeline in the cytosol. rxn04779 (EC 3.5.4.-), encoded by 1423733_._4_._peg_._898.
- H2O + H+ + N-Cyclopropylammeline <=> NH3 + N-Cyclopropylammelide in the cytosol. rxn04780 (EC 3.5.4.-), encoded by 1423733_._4_._peg_._898.
- H2O + H+ + N-Cyclopropylammelide <=> Cyanuric acid + Cyclopropylamine in the cytosol. rxn04781 (EC 3.5.4.-), encoded by 1423733_._4_._peg_._898.
- H2O + Biuret <=> NH3 + Allophanate in the cytosol. biuret amidohydrolase (EC 3.5.1.84), encoded by 1423733_._4_._peg_._1890 or 1423733_._4_._peg_._2281.

Genes: 1423733_._4_._peg_._898, 1423733_._4_._peg_._1890, 1423733_._4_._peg_._2281